44749.0 (lanl/friendlyNets), a genome-scale metabolic model of Sporobacter termitidis: subsystems with one or two reactions
The model file names no subsystems; reactions are grouped by the subsystem or pathway that their identifiers have in BiGG, VMH, KEGG or MetaCyc, so a group may be only a fragment of its pathway.

1. Isochorismate pyruvate-hydrolase, EC 3.3.2.1
   H2O + Isochorismate => Pyruvate + 2,3-Dihydroxy-2,3-dihydrobenzoate  (cytosol)
   Genes: SHI22647.1
Subsystem: Biosynthesis of siderophore group nonribosomal peptides

1. (S)-3-Hydroxybutanoyl-CoA:NADP+ oxidoreductase, EC 1.1.1.157
   NADP + (S)-3-Hydroxybutyryl-CoA <=> NADPH + Acetoacetyl-CoA + H+  (cytosol)
   Genes: SHI23144.1 or SHH73063.1
2. Succinyl-CoA:3-oxoadipate CoA-transferase, EC 2.8.3.6
   Succinyl-CoA + 3-Oxoadipate + 5 H+ <=> 3-Oxoadipyl-CoA + Succinate  (cytosol)
   Genes: SHH73016.1 or SHI23150.1
Subsystem: Benzoate degradation

1. diphosphate phosphohydrolase, EC 3.6.1.1
   H2O + PPi => 2 Phosphate + H+  (cytosol)
   Genes: SHH52042.1
Subsystem: (aminomethyl)phosphonate degradation

1. ATP:acetate phosphotransferase, EC 2.7.2.1, 2.7.2.15
   ATP + Acetate <=> Acetylphosphate + ADP  (cytosol)
   Genes: SHI08453.1
Subsystem: Taurine and hypotaurine metabolism

1. 2-deoxy-D-gluconate 3-dehydrogenase, EC 1.1.1.125
   2-Deoxy-D-gluconate + NAD <=> 3-Dehydro-2-deoxy-D-gluconate + NADH + H+  (cytosol)
   Genes: SHI14470.1 or SHI12706.1
Subsystem: 2-deoxy-D-glucose 6-phosphate degradation

1. 1D-myo-Inositol 1-phosphate phosphohydrolase, EC 3.1.3.25
   Inositol 1-phosphate + H2O => L-Inositol + Phosphate  (cytosol)
   Genes: SHH76898.1
2. 1D-myo-Inositol 4-phosphate phosphohydrolase, EC 3.1.3.25
   Inositol 4-phosphate + H2O => Phosphate + L-Inositol  (cytosol)
   Genes: SHH76898.1
Subsystem: Inositol phosphate metabolism

1. acetaldehyde:NAD+ oxidoreductase (CoA-acetylating), EC 1.2.1.10
   Acetaldehyde + NAD + CoA <=> NADH + Acetyl-CoA + H+  (cytosol)
   Genes: SHI14931.1 or SHI21663.1 or SHH74179.1 or SHI03405.1 or SHH62469.1 or SHI12756.1 or SHI14931.1 or SHI16290.1 or SHI21667.1 or SHI12320.1 or SHI13359.1 or SHH87048.1
2. L-Phenylalanine:2-oxoglutarate aminotransferase, EC 2.6.1.1, 2.6.1.5, 2.6.1.57
   2-Oxoglutarate + L-Phenylalanine <=> L-Glutamate + Phenylpyruvate  (cytosol)
   Genes: SHH77649.1 or SHH92248.1 or SHH92248.1 or SHH95184.1 or SHH53478.1 or SHH74157.1
Subsystem: Phenylalanine metabolism

1. UDP-N-acetyl-D-mannosamine:N-acetyl-beta-D-glucosaminyldiphosphoundecaprenol beta-1,4-N-acetylmannosaminyltransferase, EC 2.4.1.187
   UDP-N-acetyl-D-mannosamine + Undecaprenyl diphospho N-acetyl-glucosamine <=> N-Acetyl-beta-D-mannosaminyl-1,4-N-acetyl-D- glucosaminyldiphosphoundecaprenol + UDP  (cytosol)
   Genes: SHI13234.1
Subsystem: poly(ribitol phosphate) wall teichoic acid biosynthesis I (B. subtilis)

1. L-Aspartate-4-semialdehyde hydro-lyase (adding pyruvate and cyclizing), EC 4.2.1.52
   L-Aspartate4-semialdehyde + Pyruvate => Dihydrodipicolinate + 2 H2O + H+  (cytosol)
   Genes: SHH49234.1
Subsystem: L-lysine biosynthesis I

1. 2,5-Dihydro-5-oxofuran-2-acetate lyase (decyclizing), EC 5.5.1.1
   Muconolactone <=> cis,cis-Muconate + H+  (cytosol)
   Genes: SHI22520.1
Subsystem: catechol degradation to beta-ketoadipate

1. Sedoheptulose 1,7-bisphosphate D-glyceraldehyde-3-phosphate-lyase, EC 4.1.2.-, 4.1.2.13
   Sedoheptulose 1,7-bisphosphate <=> D-Erythrose4-phosphate + Glycerone-phosphate  (cytosol)
   Genes: SHH47706.1
2. D-Fructose 6-phosphate:D-glyceraldehyde-3-phosphate glycolaldehyde transferase, EC 2.2.1.1
   D-fructose-6-phosphate + Glyceraldehyde3-phosphate <=> D-Xylulose5-phosphate + D-Erythrose4-phosphate  (cytosol)
   Genes: SHI06694.1 or SHI12715.1 or SHI12723.1 or SHI06706.1
Subsystem: Carbon fixation in photosynthetic organisms

1. ATP:D-tagatose-6-phosphate 1-phosphotransferase, EC 2.7.1.11, 2.7.1.144, 2.7.1.56
   D-Tagatose 6-phosphate + ATP => D-Tagatose 1,6-biphosphate + ADP + H+  (cytosol)
   Genes: SHH52512.1
2. UDPglucose 4-epimerase, EC 5.1.3.2
   UDP-glucose <=> UDP-galactose  (cytosol)
   Genes: SHI15838.1 or SHH51829.1
Subsystem: Galactose metabolism

1. ATP:lipoate adenylyltransferase, EC 2.7.7.63
   Lipoate + ATP => Lipoyl-AMP + PPi  (cytosol)
   Genes: SHI14361.1
2. ATP:lipoate adenylyltransferase, EC 2.7.7.63
   (R)-Lipoic acid + ATP => PPi + Lipoyl-AMP  (cytosol)
   Genes: SHI14361.1
Subsystem: Lipoic acid metabolism

1. Superoxide:superoxide oxidoreductase, EC 1.15.1.1
   O2 + H2O2 => 2 O2- + 2 H+  (cytosol)
   Genes: SHH85685.1
Subsystem: superoxide radicals degradation

1. Farnesyl diphosphate:Isopentenyl diphosphate farnesyl cistransferase, EC 2.5.1.-
   Farnesyldiphosphate + Isopentenyldiphosphate => trans,trans,cis-Geranylgeranyl diphosphate + PPi + H+  (cytosol)
   Genes: SHH75789.1
Subsystem: rubber biosynthesis

1. Phosphoenolpyruvate:glycerone phosphotransferase, EC 2.7.1.121
   Phosphoenolpyruvate + Glycerone <=> Pyruvate + Glycerone-phosphate  (cytosol)
   Genes: SHI04208.1
Subsystem: glycerol degradation V

1. rxn11040, EC 1.1.1.343, 1.1.1.44
   6-Phospho-D-gluconate + NAD => NADH + CO2 + D-Ribulose5-phosphate  (cytosol)
   Genes: SHI14562.1
Subsystem: heterolactic fermentation

1. F(1)-ATPase, EC 3.6.3.14, 7.1.2.2
   ADP [cytosol] + Phosphate [cytosol] + 4 H+ [extracellular space] <=> H2O [cytosol] + ATP [cytosol] + 3 H+ [cytosol]
   Genes: SHH78468.1 or (SHH78559.1 and SHH78543.1 and SHH78583.1 and SHH78520.1)
2. coupling factors (F0, F1 and CF1), EC 3.6.3.14, 7.1.2.2
   ADP [cytosol] + Phosphate [cytosol] + 4 H+ [extracellular space] => H2O [cytosol] + ATP [cytosol] + 3 H+ [cytosol]
Subsystem: ATP biosynthesis

1. 4-fumarylacetoacetate fumarylhydrolase, EC 3.7.1.2
   H+ + Fumarate + Acetoacetate <=> Fumarylacetoacetate + H2O  (cytosol)
   Genes: SHI07778.1
Subsystem: Tyrosine metabolism

1. S-adenosyl-L-methionine:uroporphyrinogen-III C-methyltransferase, EC 2.1.1.107
   S-Adenosyl-L-methionine + UroporphyrinogenIII <=> Precorrin 1 + S-Adenosyl-homocysteine + H+  (cytosol)
   Genes: SHH99897.1
2. S-adenosyl-L-methionine:precorrin-1 C-methyltransferase, EC 2.1.1.107
   S-Adenosyl-L-methionine + Precorrin 1 <=> Precorrin 2 + S-Adenosyl-homocysteine  (cytosol)
   Genes: SHH99897.1
Subsystem: adenosylcobalamin biosynthesis II (aerobic)

1. alanine racemase, EC 5.1.1.1
   L-Alanine <=> D-Alanine  (cytosol)
   Genes: SHH83964.1 or SHI20133.1 or SHH85826.1 or SHH73497.1 or SHI22732.1
2. D-AlanineD-Alanine ligase (ADP-forming), EC 6.3.2.4
   ATP + 2 D-Alanine => ADP + Phosphate + H+ + Ala-Ala  (cytosol)
   Genes: SHI21980.1
Subsystem: D-Alanine metabolism

1. dihydronicotinamide adenine dinucleotide-coenzyme Q reductase, EC 1.6.5.2, 1.6.5.3, 1.6.5.9
   NADH + H+ + Ubiquinone-8 => NAD + Ubiquinol-8  (cytosol)
   Genes: SHI02251.1 or SHI17621.1
2. fumarate reductase complex (i.e. FRD, involved in anaerobic respiration, repressed in aerobic respiration), EC 1.3.5.1, 1.3.99.1
   Succinate + Ubiquinone-8 <=> Fumarate + Ubiquinol-8  (cytosol)
   Genes: SHI18127.1 or SHH86826.1 or SHH87161.1
Subsystem: aerobic respiration I (cytochrome c)

1. succinyl-CoA:acetoacetate CoA-transferase, EC 2.8.3.5
   Succinyl-CoA + Acetoacetate <=> Succinate + Acetoacetyl-CoA  (cytosol)
   Genes: SHH73002.1 or SHI23156.1 or SHH73016.1 or SHI23150.1
Subsystem: Synthesis and degradation of ketone bodies

1. acetyl-CoA:acetoin O-acetyltransferase, EC 2.3.1.190
   ACTN + NAD + CoA <=> NADH + Acetyl-CoA + H+ + Acetaldehyde  (cytosol)
   Genes: SHI14404.1
Subsystem: acetoin degradation

1. geranylgeranyl-diphosphate:isopentenyl-diphosphate transtransferase, EC 2.5.1.81
   Geranylgeranyl diphosphate + Isopentenyldiphosphate => pendp + PPi + H+  (cytosol)
   Genes: SHI17627.1 or SHI02225.1 or SHI17652.1
Subsystem: ophiobolin F biosynthesis

1. adenosine 3',5'-bisphosphate,sulfite:oxidized-thioredoxin oxidoreductase (3'-phosphoadenosine-5'-phosphosulfate -forming), EC 1.8.4.8
   3-phosphoadenylylsulfate + trdrd => Adenosine 3-5-bisphosphate + H+ + Sulfite + trdox  (cytosol)
   Genes: SHH75601.1 or SHI23309.1 or SHH84296.1 or SHH60397.1
2. Sulfite:oxygen oxidoreductase, EC 1.8.3.1
   H2O + O2 + Sulfite => H2O2 + Sulfate + H+  (cytosol)
Subsystem: Sulfur metabolism

1. UDP-N-acetyl-D-glucosamine:undecaprenyl-phosphate N-acetyl-D-glucosamine phosphotransferase, EC 2.7.8.33
   UDP-N-acetylglucosamine + Undecaprenylphosphate <=> UMP + Undecaprenyl diphospho N-acetyl-glucosamine  (cytosol)
   Genes: SHI18003.1 or SHH92289.1
Subsystem: enterobacterial common antigen biosynthesis

1. ATP:selenide, water phosphotransferase, EC 2.7.9.3
   Selenide + H2O + ATP => Selenophosphate + Phosphate + AMP + 2 H+  (cytosol)
   Genes: SHH60051.1
Subsystem: Selenocompound metabolism

1. acyl-coenzyme A ligase, EC 6.2.1.3
   ATP + CoA + ocdca => PPi + AMP + H+ + strcoa  (cytosol)
   Genes: SHI19768.1 or SHI19871.1 or SHH53671.1
2. acyl-coenzyme A ligase, EC 6.2.1.3
   ATP + CoA + Myristic acid => PPi + AMP + H+ + Myristoyl-CoA  (cytosol)
   Genes: SHI19768.1 or SHI19871.1 or SHH53671.1
Subsystem: long-chain fatty acid activation

1. Succinate:(acceptor) oxidoreductase, EC 1.3.99.1
   Fumarate + FADH2 => FAD + Succinate + H+  (cytosol)
   Genes: SHI18127.1 or SHH86826.1 or SHH87161.1
Subsystem: Carbon fixation pathways in prokaryotes

1. 4-Nitrophenyl phosphate phosphohydrolase, EC 3.1.3.1, 3.1.3.2, 3.1.3.41
   4-Nitrophenyl phosphate + H2O => PNP + Phosphate  (cytosol)
   Genes: SHH74946.1 or SHH65984.1
Subsystem: Aminobenzoate degradation

1. (R)-3-Hydroxytetradecanoly-[acyl-carrier-protein]:UDP-N-acetyl-glucosamine 3-O-(3-hydroxytetradecanoyl)transferase, EC 2.3.1.129
   UDP-N-acetylglucosamine + H+ + HMA => UDP-3-O-(beta-hydroxymyristoyl)-N-acetylglucosamine + ACP  (cytosol)
   Genes: SHH93942.1 or SHH63616.1 or SHI13146.1
Subsystem: Lipopolysaccharide biosynthesis

1. acyl-[acyl-carrier-protein] synthetase  (n-C10:0), EC 6.2.1.20
   Decanoate + ATP + ACP => PPi + AMP + H+ + Decanoyl-ACP  (cytosol)
   Genes: SHH93942.1 or SHH63616.1 or SHI13146.1
Subsystem: 9-decynoate biosynthesis

1. ATP:Sedoheptulose 7-phosphate 1-phosphotransferase, EC 2.7.1.11
   ATP + Sedoheptulose7-phosphate => ADP + H+ + Sedoheptulose 1,7-bisphosphate  (cytosol)
   Genes: SHH52512.1
Subsystem: sedoheptulose bisphosphate bypass

1. Palmitoyl-CoA:L-serine C-palmitoyltransferase (decarboxylating), EC 2.3.1.50
   L-Serine + H+ + Palmitoyl-CoA => 3-Dehydrosphinganine + CoA + CO2  (cytosol)
   Genes: SHI08469.1
Subsystem: Sphingolipid metabolism

1. thiamin phosphate synthase, EC 2.5.1.3
   (2R,5Z)-4-methyl-5-[2-(phosphonatooxy)ethylidene]-2,5-dihydro-1,3-thiazole-2-carboxylate + 2 H+ + 4-Amino-2-methyl-5-diphosphomethylpyrimidine => CO2 + PPi + Thiamine phosphate  (cytosol)
   Genes: SHH58551.1
Subsystem: thiamine diphosphate biosynthesis I (E. coli)

1. molybdenum cofactor cytidylyltransferase, EC 2.7.7.76
   CTP + Mo-molybdopterin <=> MCD + PPi  (cytosol)
   Genes: SHI21412.1
Subsystem: cytidylyl molybdenum cofactor biosynthesis

1. rxn46694_c0, EC 2.5.1.129
   FMNH2 + DMAP <=> 3,3,4,5-tetramethyl-7-[(2S,3S,4R)-2,3,4-trihydroxy-5-(phosphonatooxy)pentyl]-2,3-dihydro-1H,7H-naphtho[1,8-fg]pteridine-9,11(8H,10H)-dione + Phosphate  (cytosol)
   Genes: SHH86250.1
Subsystem: prenylated FMNH2 biosynthesis

1. ATP:[ThiS] adenylyltransferase, EC 2.7.7.73, 2.7.7.M15
   Adenylated-ThiS-Proteins + PPi => C-terminal Gly-Gly residue + ATP  (cytosol)
   Genes: SHH66167.1
Subsystem: thiazole biosynthesis II (aerobic bacteria)

1. acetyl-CoA:corrinoid protein O-acetyltransferase, EC 2.3.1.169
   Corrinoid-Fe-S-proteins + Acetyl-CoA <=> CH3-Co(III)FeSP + CoA + CO  (cytosol)
   Genes: SHI18327.1 or SHI18392.1
2. rxn40505_c0, EC 1.2.7.4
   2 Oxidized-ferredoxins + H2O + CO <=> 2 Reduced-ferredoxins + CO2 + 3 H+  (cytosol)
   Genes: SHI18339.1 or SHH98683.1 or SHH94432.1
Subsystem: reductive acetyl coenzyme A pathway I (homoacetogenic bacteria)

1. pyruvate:NAD+ 2-oxidoreductase (CoA-acetylating), EC 1.2.1.-, 1.2.1.M10, 1.2.4.1
   NAD + CoA + Pyruvate => NADH + CO2 + Acetyl-CoA  (cytosol)
   Genes: SHI14393.1 or SHI14380.1
Subsystem: pyruvate fermentation to acetate and lactate I

1. S-methyl-5'-thioadenosine amidohydrolase, EC 3.5.4.31
   H2O + H+ + 5-Methylthioadenosine => 5'-Deoxy-5'-methylthioinosine + NH3  (cytosol)
   Genes: SHH76178.1 or SHH76178.1
Subsystem: S-methyl-5'-thioadenosine degradation III

1. rxn43581_c0, EC 1.17.7.3
   Oxidized-flavodoxins + H2O + 1-Hydroxy-2-methyl-2-butenyl 4-diphosphate <=> Reduced-flavodoxins + 2 H+ + 2-C-methyl-D-erythritol2-4-cyclodiphosphate  (cytosol)
   Genes: SHH75890.1
Subsystem: methylerythritol phosphate pathway I

1. UDP-2-acetamido-2,6-dideoxy-beta-L-talose 2-epimerase, EC 5.1.3.28
   UDP-2-acetamido-2,6-dideoxy-beta-L-talose <=> UDP-2-acetamido-2,6-dideoxy-L-galactose(2-)  (cytosol)
   Genes: SHH59926.1
Subsystem: UDP-N-acetyl-beta-L-fucosamine biosynthesis

1. ATP:methylphosphonate 5-triphosphoribosyltransferase, EC 2.7.8.37
   (methyl)phosphonate + ATP => RPnTP + Adenine  (cytosol)
   Genes: SHI20243.1 or SHI20221.1
2. RXN0-6733, EC 3.6.1.63
   H2O + RPnTP => 1-O-(methylphosphinato)-5-O-phosphonato-alpha-D-ribofuranose + PPi + 2 H+  (cytosol)
   Genes: SHI20239.1
Subsystem: Phosphonate and phosphinate metabolism

1. maltodextrin phosphorylase, EC 2.4.1.1
   Phosphate + Maltotetraose => Glucose-1-phosphate + Amylotriose  (cytosol)
   Genes: SHI13512.1
Subsystem: glycogen degradation I

1. rxn02989
   2-Amino-3-carboxymuconate semialdehyde => H2O + Quinolinate  (cytosol)
Subsystem: Tryptophan metabolism

1. RXN-8243
   H2O2 + 2-Oxo-6-aminocaproate => 5-Aminopentanoate + H2O + CO2  (cytosol)
Subsystem: L-lysine degradation VII

1. pyridoxal 5'-phosphate synthase (glutamine hydrolyzing), EC 4.3.3.6
   L-Glutamine + ribose-5-phosphate + Glyceraldehyde3-phosphate => 3 H2O + Phosphate + Pyridoxal phosphate + L-Glutamate + H+  (cytosol)
Subsystem: pyridoxal 5'-phosphate biosynthesis II

1. rxn48543_c0
   Cobalt-factor III + A(H2) => Cobalt-precorrin 3 + an oxidized electron carrier  (cytosol)
Subsystem: adenosylcobalamin biosynthesis I (anaerobic)

1. rxn45106_c0, EC 2.6.1.58
   Pyruvate + L-Histidine => L-Alanine  (cytosol)
Subsystem: L-histidine degradation V

1. phosphate:oxaloacetate carboxy-lyase (phosphorylating), EC 4.1.1.31
   Phosphate + Oxaloacetate => Phosphoenolpyruvate + H2CO3  (cytosol)
Subsystem: mixed acid fermentation

1. rxn46249_c0
   3 H2O + H2S2O3 + 2 an oxidized electron carrier => 3 H+ + 2 Sulfite + 2 A(H2)  (cytosol)
Subsystem: dissimilatory sulfate reduction II (to thiosulfate)

1. rxn41492_c0
   Dehydroalanine => 2-iminiopropanoate  (cytosol)
2. rxn44493_c0
   H2O + 2-iminiopropanoate => NH3 + Pyruvate  (cytosol)
Subsystem: L-methionine biosynthesis I

1. rxn47875_c0
   L-Cysteine => H+ + H2S + Dehydroalanine  (cytosol)
Subsystem: L-cysteine degradation II

1. (2-aminoethyl)phosphonate,2-oxoglutarate:oxygen oxidoreductase (1-hydroxylating), EC 1.14.11.46
   O2 + 2-Oxoglutarate + Ciliatine => 1-Hydroxy-2-aminoethylphosphonate + CO2 + Succinate  (cytosol)
2. 2-amino-1-hydroxyethylphosphonate:oxygen 1-oxidoreductase (glycine-forming), EC 1.13.11.78
   O2 + 1-Hydroxy-2-aminoethylphosphonate => Phosphate + Glycine + 2 H+  (cytosol)
Subsystem: 2-aminoethylphosphonate degradation III